One subsystem of iCN718 strain model 470.1405, a genome-scale metabolic model of Acinetobacter baumannii strain 470.1405: 25 reactions and 27 genes.

- D-Erythrose 4-phosphate + H2O + Phosphoenolpyruvate → 2-Dehydro-3-deoxy-D-arabino-heptonate 7-phosphate + Phosphate in the cytosol. 3-deoxy-D-arabino-heptulosonate 7-phosphate synthetase (EC 2.5.1.54), encoded by ABAYE1658 or ABAYE1989.
- 2-Dehydro-3-deoxy-D-arabino-heptonate 7-phosphate → 3-Dehydroquinate + Phosphate in the cytosol. 3-dehydroquinate synthase (EC 4.2.3.4), encoded by ABAYE0296.
- 3-Dehydroquinate ⇌ 3-Dehydroshikimate + H2O in the cytosol. 3-dehydroquinate dehydratase, irreversible (EC 4.2.1.10), encoded by ABAYE1539 or ABAYE1682.
- 3-Dehydroshikimate + H+ + NADPH → NADP+ + Shikimate in the cytosol. Shikimate dehydrogenase (EC 1.1.1.25, 1.1.1.282), encoded by ABAYE0377.
- ATP C10H12N5O13P3 + Shikimate → ADP C10H12N5O10P2 + H+ + Shikimate 5-phosphate in the cytosol. Shikimate kinase (EC 2.7.1.71), encoded by ABAYE0295.
- Phosphoenolpyruvate + Shikimate 5-phosphate → 5-O-(1-Carboxyvinyl)-3-phosphoshikimate + Phosphate in the cytosol. 3-phosphoshikimate 1-carboxyvinyltransferase (EC 2.5.1.19), encoded by ABAYE1207.
- 5-O-(1-Carboxyvinyl)-3-phosphoshikimate → Chorismate + Phosphate in the cytosol. Chorismate synthase (EC 4.2.3.5), encoded by ABAYE1953.
- Chorismate + L-Glutamine → Anthranilate + L-Glutamate + H+ + Pyruvate in the cytosol. Anthranilate synthase (EC 4.1.3.27), encoded by ABAYE1123 or ABAYE3497.
- Anthranilate + 5-Phospho-alpha-D-ribose 1-diphosphate → Diphosphate + N-(5-Phospho-D-ribosyl)anthranilate in the cytosol. Anthranilate phosphoribosyltransferase (EC 2.4.2.18), encoded by ABAYE1119.
- N-(5-Phospho-D-ribosyl)anthranilate → 1-(2-Carboxyphenylamino)-1-deoxy-D-ribulose 5-phosphate in the cytosol. Phosphoribosylanthranilate isomerase (irreversible) (EC 5.3.1.24), encoded by ABAYE0607.
- 1-(2-Carboxyphenylamino)-1-deoxy-D-ribulose 5-phosphate + H+ → C'-(3-Indolyl)-glycerol 3-phosphate + CO2 + H2O in the cytosol. Indole-3-glycerol-phosphate synthase (EC 4.1.1.48), encoded by ABAYE1118.
- C'-(3-Indolyl)-glycerol 3-phosphate + L-Serine → Glyceraldehyde 3-phosphate + H2O + L-Tryptophan in the cytosol. Tryptophan synthase (indoleglycerol phosphate) (EC 4.2.1.20), encoded by ABAYE0608 or ABAYE0613 or ABAYE1955.
- C'-(3-Indolyl)-glycerol 3-phosphate ⇌ Glyceraldehyde 3-phosphate + Indole in the cytosol. Tryptophan synthase (indoleglycerol phosphate) (EC 4.1.2.8, 4.2.1.20), encoded by ABAYE0613.
- Indole + L-Serine → H2O + L-Tryptophan in the cytosol. Tryptophan synthase (indole) (EC 4.2.1.122, 4.2.1.20), encoded by ABAYE0608 or ABAYE1955.
- 3-(4-Hydroxyphenyl)pyruvate + L-Glutamate → 2-Oxoglutarate + L-Tyrosine in the cytosol. Tyrosine transaminase  irreversible (EC 2.6.1.1, 2.6.1.5, 2.6.1.57), encoded by ABAYE0951 or ABAYE3130 or ABAYE3795.
- ATP C10H12N5O13P3 + TRNA(Tyr) + L-Tyrosine → AMP C10H12N5O7P + Diphosphate + L-Tyrosyl-tRNA(Tyr) in the cytosol. Tyrosyl-tRNA synthetase (EC 6.1.1.1), encoded by ABAYE0014.
- Chorismate + Ammonium → Anthranilate + H2O + H+ + Pyruvate in the cytosol. Anthranilate synthase 2 (EC 4.1.3.27), encoded by ABAYE1123 or ABAYE3497.
- Chorismate ⇌ Prephenate in the cytosol. Chorismate mutase (EC 5.4.99.5), encoded by ABAYE1206 or ABAYE1477.
- H+ + Prephenate → CO2 + H2O + Phenylpyruvate in the cytosol. Prephenate dehydratase (EC 4.2.1.51, 4.2.1.91), encoded by ABAYE1206.
- NAD+ + Prephenate → 3-(4-Hydroxyphenyl)pyruvate + CO2 + NADH in the cytosol. Prephenate dehydrogenase (EC 1.3.1.12), encoded by ABAYE1207.
- Pyrroloquinoline-quinone + Shikimate ⇌ 3-Dehydroshikimate + 2 H+ + Reduced pyrroloquinoline-quinone in the cytosol. QSDH, encoded by ABAYE1685.
- 3-Dehydroshikimate ⇌ 3,4-Dihydroxybenzoate in the cytosol. Q3DHS, encoded by ABAYE1683.
- Pyrroloquinoline-quinone + Quinate ⇌ 3-Dehydroquinate + Reduced pyrroloquinoline-quinone in the cytosol. Quinate dehydrogenase  pyrroloquinoline quinone (EC 1.1.5.8, 1.1.99.25), encoded by ABAYE1685.
- L-Arogenate → CO2 + H2O + L-Phenylalanine in the cytosol. L-Arogenate hydro-lyase (EC 4.2.1.51, 4.2.1.91), encoded by ABAYE1206.
- ATP C10H12N5O13P3 + L-Phenylalanine + TRNA(Phe) → AMP C10H12N5O7P + L-Phenylalanyl-tRNA(Phe) + Diphosphate in the cytosol. Phenylalanyl-tRNA synthetase (EC 6.1.1.20), encoded by ABAYE3159 and ABAYE3160.

Genes: ABAYE1658, ABAYE1989, ABAYE0296, ABAYE1539, ABAYE1682, ABAYE0377, ABAYE0295, ABAYE1207, ABAYE1953, ABAYE1123, ABAYE3497, ABAYE1119, ABAYE0607, ABAYE1118, ABAYE0608, ABAYE0613, ABAYE1955, ABAYE1206, ABAYE1477, ABAYE3159, ABAYE3160, ABAYE0014, ABAYE1685, ABAYE0951, ABAYE3130, ABAYE3795, ABAYE1683

Subsystem: Phenylalanine, tyrosine and tryptophan biosynthesis